Riboflavin metabolism - Helicobacter pylori SNT49
KEGG pathway hen00740
Organism: Helicobacter pylori SNT49 (Prokaryotes > Bacteria > Campylobacterota > Helicobacter)
Genes are placed on KEGG's reference pathway by orthology. The organism may not use every step.
Class: Metabolism > Metabolism of cofactors and vitamins

## Riboflavin biosynthesis, plants and bacteria, GTP => riboflavin/FMN/FAD (module M00125, partly present)
(1) GTP => 2,5-Diamino-6-(5-phospho-D-ribosylamino)pyrimidin-4(3H)-one. GTP + 4 H2O <=> Formate + 2,5-Diamino-6-(5-phospho-D-ribosylamino)pyrimidin-4(3H)-one + 2 Orthophosphate (R00425, EC 3.5.4.25). Catalysed by GTP cyclohydrolase II: ribA (HPSNT_04140); 3,4-dihydroxy 2-butanone 4-phosphate synthase / GTP cyclohydrolase II: HPSNT_04150.
(2) 2,5-Diamino-6-(5-phospho-D-ribosylamino)pyrimidin-4(3H)-one => 5-Amino-6-(5'-phosphoribosylamino)uracil. 2,5-Diamino-6-(5-phospho-D-ribosylamino)pyrimidin-4(3H)-one + H2O <=> 5-Amino-6-(5'-phosphoribosylamino)uracil + Ammonia (R03459, EC 3.5.4.26). Catalysed by diaminohydroxyphosphoribosylaminopyrimidine deaminase / 5-amino-6-(5-phosphoribosylamino)uracil reductase: HPSNT_07465.
(3) 5-Amino-6-(5'-phosphoribosylamino)uracil => 5-Amino-6-(5'-phospho-D-ribitylamino)uracil. 5-Amino-6-(5'-phospho-D-ribitylamino)uracil + NADP+ <=> 5-Amino-6-(5'-phosphoribosylamino)uracil + NADPH + H+ (R03458, EC 1.1.1.193). Catalysed by diaminohydroxyphosphoribosylaminopyrimidine deaminase / 5-amino-6-(5-phosphoribosylamino)uracil reductase: HPSNT_07465.
(4) 5-Amino-6-(5'-phospho-D-ribitylamino)uracil => 5-Amino-6-(1-D-ribitylamino)uracil. Reaction R07280. No gene is listed for this step.
(5) New starting compound: D-Ribulose 5-phosphate => L-3,4-Dihydroxybutan-2-one 4-phosphate. D-Ribulose 5-phosphate <=> L-3,4-Dihydroxybutan-2-one 4-phosphate + Formate (R07281, EC 4.1.99.12). Catalysed by 3,4-dihydroxy 2-butanone 4-phosphate synthase / GTP cyclohydrolase II: HPSNT_04150.
(6) 5-Amino-6-(1-D-ribitylamino)uracil + L-3,4-Dihydroxybutan-2-one 4-phosphate => 6,7-Dimethyl-8-(D-ribityl)lumazine. 5-Amino-6-(1-D-ribitylamino)uracil + L-3,4-Dihydroxybutan-2-one 4-phosphate <=> 6,7-Dimethyl-8-(D-ribityl)lumazine + 2 H2O + Orthophosphate (R04457, EC 2.5.1.78). Catalysed by 6,7-dimethyl-8-ribityllumazine synthase: ribH (HPSNT_00010).
(7) 6,7-Dimethyl-8-(D-ribityl)lumazine => Riboflavin. 2 6,7-Dimethyl-8-(D-ribityl)lumazine <=> Riboflavin + 5-Amino-6-(1-D-ribitylamino)uracil (R00066, EC 2.5.1.9). Catalysed by riboflavin synthase: HPSNT_07900.
(8) Riboflavin => FMN. ATP + Riboflavin <=> ADP + FMN (R00549, EC 2.7.1.26). Catalysed by riboflavin kinase / FMN adenylyltransferase: HPSNT_01945.
(9) FMN => FAD. ATP + FMN <=> Diphosphate + FAD (R00161, EC 2.7.7.2). Catalysed by riboflavin kinase / FMN adenylyltransferase: HPSNT_01945.

## Further reactions
Dimethylallyl phosphate + Reduced FMN => Prenylated FMNH2. Dimethylallyl phosphate + Reduced FMN <=> Prenylated FMNH2 + Orthophosphate (R11225, EC 2.5.1.129). Catalysed by flavin prenyltransferase: HPSNT_07310.
Prenol => Dimethylallyl phosphate. Prenol + ATP <=> Dimethylallyl phosphate + ADP (R12897, EC 2.7.1.-). Catalysed by hydroxyethylthiazole kinase: HPSNT_04380.
